# Porphyrin metabolism - Leclercia sp. LSNIH3
KEGG pathway leh00860
Organism: Leclercia sp. LSNIH3 (Prokaryotes > Bacteria > Enterobacteria > Leclercia)
Genes are placed on KEGG's reference pathway by orthology. The organism may not use every step.
Class: Metabolism > Metabolism of cofactors and vitamins

Heme biosynthesis, plants and bacteria, glutamate => heme (module M00121, complete in this genome)
(1) L-Glutamate => L-Glutamyl-tRNA(Glu). tRNA(Glu) + L-Glutamate + ATP <=> L-Glutamyl-tRNA(Glu) + Diphosphate + AMP (R05578, EC 6.1.1.17). Catalysed by glutamyl-tRNA synthetase: C3F35_18405.
(2) L-Glutamyl-tRNA(Glu) => (S)-4-Amino-5-oxopentanoate. L-Glutamyl-tRNA(Glu) + NADPH + H+ <=> (S)-4-Amino-5-oxopentanoate + tRNA(Glu) + NADP+ (R04109, EC 1.2.1.70). Catalysed by glutamyl-tRNA reductase: C3F35_21415.
(3) (S)-4-Amino-5-oxopentanoate => 5-Aminolevulinate. 5-Aminolevulinate <=> (S)-4-Amino-5-oxopentanoate (R02272, EC 5.4.3.8). Catalysed by glutamate-1-semialdehyde 2,1-aminomutase: hemL (C3F35_07740).
(4) 5-Aminolevulinate => Porphobilinogen. 2 5-Aminolevulinate <=> Porphobilinogen + 2 H2O (R00036, EC 4.2.1.24). Catalysed by porphobilinogen synthase: C3F35_06890.
(5) Porphobilinogen => Hydroxymethylbilane. 4 Porphobilinogen + H2O <=> Hydroxymethylbilane + 4 Ammonia (R00084, EC 2.5.1.61). Catalysed by hydroxymethylbilane synthase: C3F35_12730.
(6) Hydroxymethylbilane => Uroporphyrinogen III. Hydroxymethylbilane <=> Uroporphyrinogen III + H2O (R03165, EC 4.2.1.75). Catalysed by uroporphyrinogen-III synthase: C3F35_12725.
(7) Uroporphyrinogen III => Coproporphyrinogen III. Uroporphyrinogen III <=> Coproporphyrinogen III + 4 CO2 (R03197, EC 4.1.1.37). Catalysed by uroporphyrinogen decarboxylase: C3F35_10590.
(8) Coproporphyrinogen III => Protoporphyrinogen IX. Coproporphyrinogen III + Oxygen <=> Protoporphyrinogen IX + 2 CO2 + 2 H2O (R03220, EC 1.3.3.3). Catalysed by coproporphyrinogen III oxidase: C3F35_18265. Alternatively: Coproporphyrinogen III + 2 S-Adenosyl-L-methionine <=> Protoporphyrinogen IX + 2 CO2 + 2 L-Methionine + 2 5'-Deoxyadenosine (R06895, EC 1.3.98.3). Catalysed by oxygen-independent coproporphyrinogen III oxidase: hemN (C3F35_11950).
(9) Protoporphyrinogen IX => Protoporphyrin. Protoporphyrinogen IX + 3 Quinone <=> Protoporphyrin + 3 Hydroquinone (R09489, EC 1.3.5.3). Catalysed by menaquinone-dependent protoporphyrinogen oxidase: C3F35_12940.
(10) Protoporphyrin => Heme. Protoporphyrin + Fe2+ <=> Heme + 2 H+ (R00310, EC 4.98.1.1). Catalysed by protoporphyrin/coproporphyrin ferrochelatase: C3F35_06340.

Siroheme biosynthesis, glutamyl-tRNA => siroheme (module M00846, complete in this genome)
(1) L-Glutamyl-tRNA(Glu) => (S)-4-Amino-5-oxopentanoate. Reaction R04109 (C3F35_21415), as in step 2 of module M00121.
(2) (S)-4-Amino-5-oxopentanoate => 5-Aminolevulinate. Reaction R02272 (hemL), as in step 3 of module M00121.
(3) 5-Aminolevulinate => Porphobilinogen. Reaction R00036 (C3F35_06890), as in step 4 of module M00121.
(4) Porphobilinogen => Hydroxymethylbilane. Reaction R00084 (C3F35_12730), as in step 5 of module M00121.
(5) Hydroxymethylbilane => Uroporphyrinogen III. Reaction R03165 (C3F35_12725), as in step 6 of module M00121.
(6) Uroporphyrinogen III => Precorrin 2. 2 S-Adenosyl-L-methionine + Uroporphyrinogen III <=> 2 S-Adenosyl-L-homocysteine + Precorrin 2 (R03194, EC 2.1.1.107). Catalysed by uroporphyrin-III C-methyltransferase / precorrin-2 dehydrogenase / sirohydrochlorin ferrochelatase: cobA (C3F35_13665), cobA (C3F35_16520); uroporphyrin-III C-methyltransferase: C3F35_12720.
(7) Precorrin 2 => Sirohydrochlorin. Precorrin 2 + NAD+ <=> Sirohydrochlorin + NADH + H+ (R03947, EC 1.3.1.76). Catalysed by uroporphyrin-III C-methyltransferase / precorrin-2 dehydrogenase / sirohydrochlorin ferrochelatase: cobA.
(8) Sirohydrochlorin => Siroheme. Siroheme + 2 H+ <=> Fe2+ + Sirohydrochlorin (R02864, EC 4.99.1.4). Catalysed by uroporphyrin-III C-methyltransferase / precorrin-2 dehydrogenase / sirohydrochlorin ferrochelatase: cobA.

Further reactions
* Hydrogenobyrinate a,c diamide => Cob(II)yrinate a,c diamide. Hydrogenobyrinate a,c diamide + Cobalt ion + ATP + H2O <=> Cob(II)yrinate a,c diamide + Orthophosphate + ADP + H+ (R05227, EC 6.6.1.2). Catalysed by cobaltochelatase CobS: C3F35_25180.
* Cob(II)yrinate a,c diamide => Adenosyl cobyrinate a,c diamide. 2 ATP + 2 Cob(II)yrinate a,c diamide + [Reduced NADPH---hemoprotein reductase] <=> 2 Triphosphate + 2 Adenosyl cobyrinate a,c diamide + [Oxidized NADPH---hemoprotein reductase] (R12184, EC 2.5.1.17). Catalysed by cob(I)alamin adenosyltransferase: cobO (C3F35_21785).
* Coproporphyrin III => Fe-coproporphyrin III. Fe-coproporphyrin III + 2 H+ <=> Coproporphyrin III + Fe2+ (R11329, EC 4.99.1.9). Catalysed by protoporphyrin/coproporphyrin ferrochelatase: C3F35_06340.
* Cob(I)yrinate a,c diamide => Adenosyl cobyrinate a,c diamide. Cob(I)yrinate a,c diamide + ATP <=> Adenosyl cobyrinate a,c diamide + Triphosphate (R05220, EC 2.5.1.17). Catalysed by cob(I)alamin adenosyltransferase: cobO.
* Uroporphyrinogen I => Coproporphyrinogen I. Uroporphyrinogen I <=> Coproporphyrinogen I + 4 CO2 (R04972, EC 4.1.1.37). Catalysed by uroporphyrinogen decarboxylase: C3F35_10590.
* Fe2+ => Fe3+. Oxygen + 4 Fe2+ + 4 H+ <=> 4 Fe3+ + 2 H2O (R00078, EC 1.16.3.1). Catalysed by bacterioferritin: C3F35_13875.
* Heme => Heme O. Heme + H2O + trans,trans-Farnesyl diphosphate <=> Heme O + Diphosphate (R07411, EC 2.5.1.141). Catalysed by heme o synthase: C3F35_06615.
* Cob(I)alamin => Cobamide coenzyme. ATP + Cob(I)alamin <=> Triphosphate + Cobamide coenzyme (R01492, EC 2.5.1.17). Catalysed by cob(I)alamin adenosyltransferase: cobO.
* Cobinamide => Adenosyl cobinamide. ATP + Cobinamide <=> Triphosphate + Adenosyl cobinamide (R07268, EC 2.5.1.17). Catalysed by cob(I)alamin adenosyltransferase: cobO.

Modules complete in this genome
* Heme biosynthesis, plants and bacteria, glutamate => heme (M00121)
* Siroheme biosynthesis, glutamyl-tRNA => siroheme (M00846)
